PWY-8328 in an organism or community that the file does not name
Subsystem of Andres (Talon-Jost/SynCom), a genome-scale metabolic model of an organism or community that the file does not name. It holds 3 reactions and 5 genes.

- ATP + CoA + Acetate => PPi + H+ + AMP + Acetyl-CoA in the cytosol. Acetate:CoA ligase (AMP-forming) (EC 6.2.1.1), encoded by gnl_DSMZ_unitig_0_quiver_consensus_3045587_3047449 or gnl_DSMZ_unitig_0_quiver_consensus_3622941_3621409 or gnl_DSMZ_unitig_0_quiver_consensus_4134854_4136794 or gnl_DSMZ_unitig_0_quiver_consensus_5189899_5187956 or gnl_DSMZ_unitig_0_quiver_consensus_6034804_6036738. KEGG R00235; MetaNetX MNXR95413.
- ATP + Acetate => PPi + Acetyl adenylate in the cytosol. ATP:acetate adenylyltransferase (EC 6.2.1.1), encoded by gnl_DSMZ_unitig_0_quiver_consensus_3045587_3047449 or gnl_DSMZ_unitig_0_quiver_consensus_3622941_3621409 or gnl_DSMZ_unitig_0_quiver_consensus_4134854_4136794 or gnl_DSMZ_unitig_0_quiver_consensus_5189899_5187956 or gnl_DSMZ_unitig_0_quiver_consensus_6034804_6036738. KEGG R00316; MetaNetX MNXR105307.
- CoA + Acetyl adenylate => H+ + AMP + Acetyl-CoA in the cytosol. acetyl adenylate:CoA acetyltransferase (EC 6.2.1.1), encoded by gnl_DSMZ_unitig_0_quiver_consensus_3045587_3047449 or gnl_DSMZ_unitig_0_quiver_consensus_3622941_3621409 or gnl_DSMZ_unitig_0_quiver_consensus_4134854_4136794 or gnl_DSMZ_unitig_0_quiver_consensus_5189899_5187956 or gnl_DSMZ_unitig_0_quiver_consensus_6034804_6036738. KEGG R00236; MetaNetX MNXR105304.

Genes: gnl_DSMZ_unitig_0_quiver_consensus_3045587_3047449, gnl_DSMZ_unitig_0_quiver_consensus_3622941_3621409, gnl_DSMZ_unitig_0_quiver_consensus_4134854_4136794, gnl_DSMZ_unitig_0_quiver_consensus_5189899_5187956, gnl_DSMZ_unitig_0_quiver_consensus_6034804_6036738